model_updatedBiggDatabase (BioSystemsUM/bit-analysis): Reactions with no subsystem (part 4 of 8)
Organism: Mycobacterium tuberculosis H37Rv
1003 reactions and 511 genes.

340. atp c+glyc c→adp c+glyc3p c+h c, EC 2.7.1.30
   glyc c Glycerol + atp c ATP C10H12N5O13P3 => adp c ADP C10H12N5O10P2 + h c H+ + glyc3p c Glycerol 3-phosphate  (cytosol)
   Genes: glpK [NP_218213]

341. 2.0h c+ptcys c⇌co2 c+ptth c
   2 h c H+ + ptcys c N-Pantothenoylcysteine <=> ptth c Pantetheine + co2 c CO2 CO2  (cytosol)

342. atp c+ptth c→adp c+h c+pan4p c, EC 2.7.1.33, 2.7.1.34
   ptth c Pantetheine + atp c ATP C10H12N5O13P3 => adp c ADP C10H12N5O10P2 + pan4p c Pantetheine 4'-phosphate + h c H+  (cytosol)
   Genes: Rv3600c [NP_218117] or coaA [NP_215608]

343. pi c+nicrns c⇌h c+ncam c+r1p c
   pi c Phosphate + nicrns c Nicotinate D-ribonucleoside <=> ncam c Nicotinamide + h c H+ + r1p c Alpha-D-Ribose 1-phosphate  (cytosol)
   Genes: deoD [NP_217824]

344. glu5p c+h c+nadph c→glu5sa c+nadp c+pi c, EC 1.2.1.41
   glu5p c L-Glutamate 5-phosphate + h c H+ + nadph c Nicotinamide adenine dinucleotide phosphate - reduced => pi c Phosphate + nadp c Nicotinamide adenine dinucleotide phosphate + glu5sa c L-Glutamate 5-semialdehyde  (cytosol)
   Genes: proA [NP_216943]

345. nadp c+ribl5p c→3.0h c+nadph c+ru5p D c
   nadp c Nicotinamide adenine dinucleotide phosphate + ribl5p c D-ribitol 5-phosphate => 3 h c H+ + nadph c Nicotinamide adenine dinucleotide phosphate - reduced + ru5p D c D-Ribulose 5-phosphate  (cytosol)

346. nad c+tartr L c⇌h c+nadh c+oxglyc c, EC 1.1.1.93
   nad c Nicotinamide adenine dinucleotide + tartr L c L-tartrate <=> h c H+ + nadh c Nicotinamide adenine dinucleotide - reduced + oxglyc_c_Oxaloglycolate C4H2O6  (cytosol)
   Genes: leuB [NP_217511]

347. akg c+h c+ichor c→2sephchc c+co2 c, EC 2.2.1.9
   akg c 2-Oxoglutarate + h c H+ + ichor c Isochorismate => 2sephchc c 2-succinyl-5-enolpyruvyl-6-hydroxy-3-cyclohexene-1-carboxylate + co2 c CO2 CO2  (cytosol)

348. 2sephchc c→2shchc c+pyr c, EC 4.2.99.20
   2sephchc c 2-succinyl-5-enolpyruvyl-6-hydroxy-3-cyclohexene-1-carboxylate => 2shchc c 2-Succinyl-6-hydroxy-2,4-cyclohexadiene-1-carboxylate + pyr c Pyruvate  (cytosol)

349. acnam c⇌acmana c+pyr c, EC 4.1.3.3
   acnam c N-Acetylneuraminate <=> acmana c N-Acetyl-D-mannosamine + pyr c Pyruvate  (cytosol)
   Genes: dapA [NP_217269]

350. acmana c+h2o c+pep c→acnam c+pi c, EC 2.5.1.56
   acmana c N-Acetyl-D-mannosamine + pep c Phosphoenolpyruvate + h2o c H2O H2O => pi c Phosphate + acnam c N-Acetylneuraminate  (cytosol)

351. malt c+pi c→glc D c+g1p B c, EC 2.4.1.8
   pi c Phosphate + malt c Maltose C12H22O11 => g1p B c Beta D Glucose 1 phosphate C6H11O9P + glc D c D-Glucose  (cytosol)
   Genes: Rv3401 [NP_217918]

352. h2o c+escul c⇌glc D c+escut c
   escul c Esculin + h2o c H2O H2O <=> escut c Esculetin + glc D c D-Glucose  (cytosol)

353. atp c+glc D c→adp c+g6p c+h c, EC 2.7.1.2, 2.7.1.1
   glc D c D-Glucose + atp c ATP C10H12N5O13P3 => adp c ADP C10H12N5O10P2 + h c H+ + g6p c D-Glucose 6-phosphate  (cytosol)
   Genes: Rv0650 [NP_215164]

354. g6p c⇌f6p c, EC 5.3.1.9
   g6p c D-Glucose 6-phosphate <=> f6p c D-Fructose 6-phosphate  (cytosol)
   Genes: pgi [NP_215461]

355. f6p c+gln L c→gam6p c+glu L c, EC 2.6.1.16
   f6p c D-Fructose 6-phosphate + gln L c L-Glutamine => gam6p c D-Glucosamine 6-phosphate + glu L c L-Glutamate  (cytosol)
   Genes: glmS [NP_217953]

356. gam1p c⇌gam6p c, EC 5.4.2.10
   gam1p c D-Glucosamine 1-phosphate <=> gam6p c D-Glucosamine 6-phosphate  (cytosol)
   Genes: pmmA [NP_217774] or pmmB [NP_217825] or mrsA [NP_217958]

357. gam6p c+h2o c→f6p c+nh4 c, EC 3.5.99.6
   gam6p c D-Glucosamine 6-phosphate + h2o c H2O H2O => f6p c D-Fructose 6-phosphate + nh4 c Ammonium  (cytosol)
   Genes: devB [NP_215961]

358. atp c+f6p c→adp c+fdp c+h c, EC 2.7.1.11
   atp c ATP C10H12N5O13P3 + f6p c D-Fructose 6-phosphate => adp c ADP C10H12N5O10P2 + h c H+ + fdp c D-Fructose 1,6-bisphosphate  (cytosol)
   Genes: pfkA [NP_217526]

359. fdp c⇌dhap c+g3p c, EC 4.1.2.13
   fdp c D-Fructose 1,6-bisphosphate <=> g3p c Glyceraldehyde 3-phosphate + dhap c Dihydroxyacetone phosphate  (cytosol)
   Genes: fba [NP_214877]

360. dhap c+iasp c→2.0h2o c+pi c+quln c, EC 2.5.1.72
   iasp c Iminoaspartate + dhap c Dihydroxyacetone phosphate => pi c Phosphate + 2 h2o c H2O H2O + quln c Quinolinate  (cytosol)
   Genes: nadA [NP_216110]

361. atp c+gln L c+h2o c+hco3 c⇌adp c+glu L c+h c+pi c+cmylphosph c
   atp c ATP C10H12N5O13P3 + h2o c H2O H2O + hco3 c Bicarbonate + gln L c L-Glutamine <=> pi c Phosphate + adp c ADP C10H12N5O10P2 + h c H+ + glu L c L-Glutamate + cmylphosph c Carbamoyl phosphate  (cytosol)
   Genes: carB [YP_177804]

362. asp L c+cmylphosph c→h c+pi c+ncmylasp c
   cmylphosph c Carbamoyl phosphate + asp L c L-Aspartate => pi c Phosphate + h c H+ + ncmylasp c N-carbamoyl-L-aspartate  (cytosol)
   Genes: argF [NP_216172] or pyrB [NP_215896]

363. h c+nadph c+so3 c→h2o c+h2s c+nadp c
   h c H+ + nadph c Nicotinamide adenine dinucleotide phosphate - reduced + so3 c Sulfite => nadp c Nicotinamide adenine dinucleotide phosphate + h2s c Hydrogen sulfide + h2o c H2O H2O  (cytosol)
   Genes: sirA [NP_216907]

364. h2s c+suchms c⇌hcys L c+succ c, EC 2.5.1.48
   suchms c O-Succinyl-L-homoserine + h2s c Hydrogen sulfide <=> hcys L c L-Homocysteine + succ c Succinate  (cytosol)
   Genes: metZ [NP_214905] or metB [NP_215595] or metC [NP_217857]

365. ahcys c+h2o c⇌adn c+hcys L c, EC 3.3.1.1
   ahcys c S-Adenosyl-L-homocysteine + h2o c H2O H2O <=> hcys L c L-Homocysteine + adn c Adenosine  (cytosol)
   Genes: sahH [NP_217765] or mtn [NP_214605]

366. adn c+h c+h2o c→ins c+nh4 c, EC 3.5.4.4
   h c H+ + adn c Adenosine + h2o c H2O H2O => ins c Inosine + nh4 c Ammonium  (cytosol)
   Genes: add [NP_217830]

367. h2o c+ins c→hxan c+rib D c, EC 3.2.2.1, 3.2.2.2, 3.2.2.8
   ins c Inosine + h2o c H2O H2O => rib D c D-Ribose + hxan c Hypoxanthine  (cytosol)
   Genes: iunH [NP_217910]

368. h2o c+hxan c+nad c→h c+nadh c+xan c, EC 1.17.1.4
   nad c Nicotinamide adenine dinucleotide + h2o c H2O H2O + hxan c Hypoxanthine => h c H+ + nadh c Nicotinamide adenine dinucleotide - reduced + xan c Xanthine  (cytosol)
   Genes: Rv0376c [NP_214890] or Rv0373c [NP_214887] or Rv0374c [NP_214888]

369. h c+2h3k5m c→dxyl5p c+ch4s c
   h c H+ + 2h3k5m c 2 hydroxy 3 keto 5 methylthiopentenyl 1 phosphate C6H8O6PS => dxyl5p c 1-deoxy-D-xylulose 5-phosphate + ch4s c Methanethiol CH4S  (cytosol)

370. suchms c+ch4s c→h c+met L c+succ c, EC 4.2.99.9
   suchms c O-Succinyl-L-homoserine + ch4s c Methanethiol CH4S => h c H+ + met L c L-Methionine + succ c Succinate  (cytosol)
   Genes: metZ [NP_214905] or metB [NP_215595] or metC [NP_217857]

371. h c+nadph c+trdox c→nadp c+trdrd c, EC 1.6.4.5, 1.8.1.9
   h c H+ + nadph c Nicotinamide adenine dinucleotide phosphate - reduced + trdox c Oxidized thioredoxin => nadp c Nicotinamide adenine dinucleotide phosphate + trdrd c Reduced thioredoxin  (cytosol)
   Genes: (trxA [NP_215986] and Rv0794c [YP_177756] and trxB1 [YP_177815] and lpdC [NP_214976]) or Rv0794c [YP_177756] or trxB2 [NP_218430] or lpdC [NP_214976]

372. h c+nadph c+Lglyald c⇌glyc c+nadp c, EC 1.1.1.372
   h c H+ + nadph c Nicotinamide adenine dinucleotide phosphate - reduced + Lglyald c L Glyceraldehyde C3H6O3 <=> glyc c Glycerol + nadp c Nicotinamide adenine dinucleotide phosphate  (cytosol)
   Genes: Rv2298 [NP_216814]

373. atp c+glyc c+h c→adp c+sng3p c
   h c H+ + glyc c Glycerol + atp c ATP C10H12N5O13P3 => adp c ADP C10H12N5O10P2 + sng3p c Sn-glycerol-3-phosphate  (cytosol)
   Genes: glpK [NP_218213]

374. hom L c+nadp c⇌aspsa c+h c+nadph c, EC 1.1.1.3
   hom L c L-Homoserine + nadp c Nicotinamide adenine dinucleotide phosphate <=> h c H+ + nadph c Nicotinamide adenine dinucleotide phosphate - reduced + aspsa c L-Aspartate 4-semialdehyde  (cytosol)
   Genes: thrA [NP_215810]

375. aspsa c+pyr c→h c+h2o c+thdp c
   aspsa c L-Aspartate 4-semialdehyde + pyr c Pyruvate => h c H+ + thdp c 2,3,4,5-Tetrahydrodipicolinate + h2o c H2O H2O  (cytosol)
   Genes: dapA [NP_217269]

376. h c+nadph c+b2eacp c→nadp c+butacp c
   h c H+ + nadph c Nicotinamide adenine dinucleotide phosphate - reduced + b2eacp c But-2-enoyl-[acyl-carrier protein] => nadp c Nicotinamide adenine dinucleotide phosphate + butacp c Butyryl acyl carrier protein  (cytosol)

377. 56dura c+nadp c⇌h c+nadph c+ura c, EC 1.3.1.2
   nadp c Nicotinamide adenine dinucleotide phosphate + 56dura c 5,6-dihydrouracil <=> h c H+ + nadph c Nicotinamide adenine dinucleotide phosphate - reduced + ura c Uracil  (cytosol)

378. atp c+g1p c+h c→adpglc c+ppi c, EC 2.7.7.27
   h c H+ + g1p c D-Glucose 1-phosphate + atp c ATP C10H12N5O13P3 => ppi c Diphosphate + adpglc c ADPglucose C16H23N5O15P2  (cytosol)
   Genes: glgC [NP_215729] or manB [YP_177951]

379. h c+nadh c+o3hacp c→nad c+h3hacp c
   h c H+ + nadh c Nicotinamide adenine dinucleotide - reduced + o3hacp c 3-oxo-hexanoyl-[acp] => h3hacp c (3R)-3-hydroxyhexanoyl-[acp] + nad c Nicotinamide adenine dinucleotide  (cytosol)

380. h2o c+nad c+histda c→2.0h c+his L c+nadh c
   nad c Nicotinamide adenine dinucleotide + h2o c H2O H2O + histda c L-histidinal => 2 h c H+ + nadh c Nicotinamide adenine dinucleotide - reduced + his L c L-Histidine  (cytosol)
   Genes: hisD [NP_216115]

381. adp c+h c+isobutp c→atp c+isobuta c
   isobutp c Isobutanoylphosphate + adp c ADP C10H12N5O10P2 + h c H+ => isobuta c Isobutyric acid + atp c ATP C10H12N5O13P3  (cytosol)

382. 2.0glx c+h c→co2 c+2h3opp c, EC 4.1.1.47
   h c H+ + 2 glx c Glyoxylate => co2 c CO2 CO2 + 2h3opp c 2 Hydroxy 3 oxopropanoate C3H3O4  (cytosol)
   Genes: oxcA [NP_214632] or ilvG [NP_216336] or ilvB1 [YP_177917] or ilvB2 [NP_217987]

383. glyc R c+nad c⇌h c+nadh c+2h3opp c, EC 1.1.1.60
   glyc R c (R)-Glycerate + nad c Nicotinamide adenine dinucleotide <=> h c H+ + nadh c Nicotinamide adenine dinucleotide - reduced + 2h3opp c 2 Hydroxy 3 oxopropanoate C3H3O4  (cytosol)
   Genes: mmsB [NP_215265] or Rv0770 [NP_215284]

384. 34hpp c+h c⇌co2 c+4hoxpacd c
   h c H+ + 34hpp c 3-(4-Hydroxyphenyl)pyruvate <=> co2 c CO2 CO2 + 4hoxpacd c 4-Hydroxyphenylacetaldehyde  (cytosol)
   Genes: Rv1767 [NP_216283]

385. h2o c+nad c+4hoxpacd c→2.0h c+nadh c+4hphac c, EC 1.2.1.53
   nad c Nicotinamide adenine dinucleotide + 4hoxpacd c 4-Hydroxyphenylacetaldehyde + h2o c H2O H2O => 4hphac c 4-Hydroxyphenylacetate + 2 h c H+ + nadh c Nicotinamide adenine dinucleotide - reduced  (cytosol)
   Genes: aldA [NP_215282] or gabD2 [NP_214748] or Rv0147 [NP_214661]

386. 3dhsk c+h c+nadh c→nad c+skm c
   3dhsk c 3-Dehydroshikimate + h c H+ + nadh c Nicotinamide adenine dinucleotide - reduced => nad c Nicotinamide adenine dinucleotide + skm c Shikimate  (cytosol)
   Genes: aroE [NP_217068]

387. h2o c+nad c+xan c→h c+nadh c+urate c, EC 1.17.1.4
   nad c Nicotinamide adenine dinucleotide + h2o c H2O H2O + xan c Xanthine => h c H+ + nadh c Nicotinamide adenine dinucleotide - reduced + urate c Urate C5H4N4O3  (cytosol)
   Genes: Rv0376c [NP_214890] or Rv0373c [NP_214887] or Rv0374c [NP_214888]

388. 16.0h c+6.0malcoa c+11.0nadph c+ibcoa c→6.0co2 c+7.0coa c+5.0h2o c+11.0nadp c+fa5 c, EC 2.3.1.41
   16 h c H+ + 11 nadph c Nicotinamide adenine dinucleotide phosphate - reduced + ibcoa c Isobutyryl-CoA + 6 malcoa c Malonyl CoA C24H33N7O19P3S => 6 co2 c CO2 CO2 + 11 nadp c Nicotinamide adenine dinucleotide phosphate + 5 h2o c H2O H2O + fa5 c Fatty acid (Iso-C16:1) + 7 coa c Coenzyme A  (cytosol)

389. 3mob c+coa c+nad c→co2 c+nadh c+ibcoa c, EC 1.2.1.25
   3mob c 3-Methyl-2-oxobutanoate + nad c Nicotinamide adenine dinucleotide + coa c Coenzyme A => nadh c Nicotinamide adenine dinucleotide - reduced + ibcoa c Isobutyryl-CoA + co2 c CO2 CO2  (cytosol)
   Genes: bkdB [NP_217012] and bkdC [NP_217011] and bkdA [NP_217013] and sthA [NP_217229] and lpdA [NP_217820] and Rv0794c [YP_177756] and mtr [YP_177910] and lpdC [NP_214976]

390. o2 c+2.0ibcoa c→2.0h2o c+2.02mp2coa c, EC 1.3.99.2
   2 ibcoa c Isobutyryl-CoA + o2 c O2 O2 => 2 2mp2coa c 2-Methylprop-2-enoyl-CoA + 2 h2o c H2O H2O  (cytosol)
   Genes: fadE9 [NP_215266] or fadE24 [NP_217655] or fadE1 [NP_214645] or fadE2 [NP_214668] or fadE12 [NP_215487] or fadE26 [NP_218021] or fadE27 [NP_218022] or mbtN [NP_215862] or fadE18 [NP_216449] or fadE7 [NP_214914] or fadE13 [NP_215490] or fadE16 [NP_216195] or fadE20 [NP_217240] or fadE29 [NP_218060] or fadE21 [NP_217305] or fadE28 [NP_218061] or fadE19 [NP_217016] or fadE17 [NP_216450] or fadE25 [NP_217791] or fadE31 [NP_218079]

391. h c+h2o c+2mp2coa c⇌hibcoa c, EC 4.2.1.17
   h c H+ + 2mp2coa c 2-Methylprop-2-enoyl-CoA + h2o c H2O H2O <=> hibcoa c S 3 Hydroxyisobutyryl CoA C25H38N7O18P3S  (cytosol)
   Genes: echA14 [NP_217002] or echA6 [NP_215420] or echA8 [NP_215586] or echA10 [NP_215658] or echA7 [NP_215486] or echA11 [NP_215657] or echA19 [NP_218033] or echA16 [NP_217347] or echA1 [NP_214736] or echA21 [NP_218291] or echA17 [NP_217555] or echA15 [NP_217195]

392. h2o c+hibcoa c→coa c+2.0h c+3hmp c, EC 3.1.2.4
   h2o c H2O H2O + hibcoa c S 3 Hydroxyisobutyryl CoA C25H38N7O18P3S => 2 h c H+ + 3hmp c 3-Hydroxy-2-methylpropanoate + coa c Coenzyme A  (cytosol)

393. nad c+3hmp c→h c+nadh c+2mop c
   3hmp c 3-Hydroxy-2-methylpropanoate + nad c Nicotinamide adenine dinucleotide => h c H+ + nadh c Nicotinamide adenine dinucleotide - reduced + 2mop c 2-Methyl-3-oxopropanoate  (cytosol)
   Genes: mmsB [NP_215265] or Rv0770 [NP_215284]

394. 2.0h c+mlthf c+nadh c→5mthf c+nad c, EC 1.5.1.20
   2 h c H+ + nadh c Nicotinamide adenine dinucleotide - reduced + mlthf c 5,10-Methylenetetrahydrofolate => nad c Nicotinamide adenine dinucleotide + 5mthf c 5-Methyltetrahydrofolate  (cytosol)

395. 5mthf c+hcys L c→h c+met L c+thf c, EC 2.1.1.13
   hcys L c L-Homocysteine + 5mthf c 5-Methyltetrahydrofolate => h c H+ + met L c L-Methionine + thf c 5,6,7,8-Tetrahydrofolate  (cytosol)
   Genes: metE [NP_215649]

396. h c+5d4dglcr c→co2 c+h2o c+25dop c
   h c H+ + 5d4dglcr c 5 Dehydro 4 deoxy D glucarate C6H6O7 => co2 c CO2 CO2 + h2o c H2O H2O + 25dop c 2 5 Dioxopentanoate C5H5O4  (cytosol)
   Genes: dapA [NP_217269]

397. 2.0h c+2.0o2s c⇌h2o2 c+o2 c, EC 1.15.1.1
   2 h c H+ + 2 o2s c Superoxide anion => h2o2 c Hydrogen peroxide + o2 c O2 O2  (cytosol)
   Genes: sodA [NP_218363] Closed in the default model.

398. h2o2 c+met L c→h2o c+metox c
   h2o2 c Hydrogen peroxide + met L c L-Methionine => metox c L Methionine S oxide C5H11NO3S + h2o c H2O H2O  (cytosol)
   Genes: msrA [NP_214651]

399. trdrd c+metox c→h2o c+met L c+trdox c, EC 1.8.4.13, 1.8.4.14
   metox c L Methionine S oxide C5H11NO3S + trdrd c Reduced thioredoxin => met L c L-Methionine + trdox c Oxidized thioredoxin + h2o c H2O H2O  (cytosol)
   Genes: msrA [NP_214651]

400. h2o2 c+met L c→h2o c+metox R c
   h2o2 c Hydrogen peroxide + met L c L-Methionine => metox R c L methionine R oxide C5H11NO3S + h2o c H2O H2O  (cytosol)
   Genes: msrB [NP_217190]

401. trdrd c+metox R c→h2o c+met L c+trdox c
   metox R c L methionine R oxide C5H11NO3S + trdrd c Reduced thioredoxin => met L c L-Methionine + trdox c Oxidized thioredoxin + h2o c H2O H2O  (cytosol)
   Genes: msrB [NP_217190]

402. h2o c+met L c→2obut c+nh4 c+ch4s c, EC 4.4.1.11
   met L c L-Methionine + h2o c H2O H2O => 2obut c 2-Oxobutanoate + nh4 c Ammonium + ch4s c Methanethiol CH4S  (cytosol)
   Genes: metZ [NP_214905] or metB [NP_215595] or metC [NP_217857]

403. h2o c+suchms c⇌2obut c+h c+nh4 c+succ c, EC 2.5.1.48, 4.2.99.9
   suchms c O-Succinyl-L-homoserine + h2o c H2O H2O <=> h c H+ + 2obut c 2-Oxobutanoate + succ c Succinate + nh4 c Ammonium  (cytosol)
   Genes: metZ [NP_214905] or metB [NP_215595] or metC [NP_217857]

404. h c+nadh c+o3xodecacp c→nad c+h3decacp c
   o3xodecacp c 3-oxo-decanoyl-[acp] + h c H+ + nadh c Nicotinamide adenine dinucleotide - reduced => h3decacp c (3R)-3-hydroxydecanoyl-[acp] + nad c Nicotinamide adenine dinucleotide  (cytosol)

405. nad c+thr L c→2aobut c+h c+nadh c, EC 1.1.1.103
   thr L c L-Threonine + nad c Nicotinamide adenine dinucleotide => h c H+ + nadh c Nicotinamide adenine dinucleotide - reduced + 2aobut c L-2-Amino-3-oxobutanoate  (cytosol)
   Genes: Rv1895 [NP_216411] or adhB [YP_177754] or mscR [NP_216775] or adhA [NP_216378] or adhD [NP_217602] or Rv0149 [NP_214663]

406. h c+nadph c+uaccg c→nadp c+uamr c, EC 1.3.1.98
   h c H+ + nadph c Nicotinamide adenine dinucleotide phosphate - reduced + uaccg c UDP-N-acetyl-3-O-(1-carboxyvinyl)-D-glucosamine => uamr c UDP-N-acetylmuramate + nadp c Nicotinamide adenine dinucleotide phosphate  (cytosol)
   Genes: murB [NP_214996]

407. nadp c+dhcrm pf 18 0 24 0 c→h c+nadph c+crm pf 18 1 24 0 c
   nadp c Nicotinamide adenine dinucleotide phosphate + dhcrm pf 18 0 24 0 c N-(tetracosanoyl)-sphinganine => h c H+ + nadph c Nicotinamide adenine dinucleotide phosphate - reduced + crm pf 18 1 24 0 c N-(tetracosanoyl)-sphing-4-enine  (cytosol)

408. udpg c+crm pf 18 1 24 0 c→h c+udp c+gluside 18 1 24 0 c
   crm pf 18 1 24 0 c N-(tetracosanoyl)-sphing-4-enine + udpg c UDPglucose => h c H+ + udp c UDP C9H11N2O12P2 + gluside 18 1 24 0 c N-(tetracosanoyl)-1- -glucosyl-sphing-4-enine  (cytosol)
   Genes: Rv0539 [NP_215053]

409. h c+nadph c+o3xododecacp c→nadp c+d3odecacp c
   o3xododecacp c 3-oxo-dodecanoyl-[acp] + h c H+ + nadph c Nicotinamide adenine dinucleotide phosphate - reduced => nadp c Nicotinamide adenine dinucleotide phosphate + d3odecacp c (3R)-3-hydroxydodecanoyl-[acp]  (cytosol)
   Genes: Rv0765c [NP_215279] or Rv2857c [NP_217373] or Rv0945 [NP_215460] or Rv3085 [NP_217601] or Rv0927c [NP_215442] or Rv3530c [NP_218047] or Rv2766c [YP_177905] or Rv0484c [NP_214998] or Rv1941 [NP_216457] or Rv3559c [NP_218076] or Rv1882c [NP_216398] or Rv3502c [NP_218019] or fabG1 [NP_215999] or Rv1544 [NP_216060] or Rv0687 [NP_215201] or Rv0769 [NP_215283] or Rv1144 [NP_215660] or fabG2 [NP_215866] or Rv1928c [NP_216444] or Rv3224 [NP_217740] or Rv3548c [NP_218065] or Rv3549c [NP_218066] or Rv0148 [NP_214662] or Rv2750 [NP_217266] or fabG3 [NP_216518]

410. arab L c+h c+nadph c⇌nadp c+abt L c, EC 1.1.1.2, 1.1.1.21
   h c H+ + nadph c Nicotinamide adenine dinucleotide phosphate - reduced + arab L c L-Arabinose <=> abt L c L Arabinitol C5H12O5 + nadp c Nicotinamide adenine dinucleotide phosphate  (cytosol)
   Genes: Rv2971 [NP_217487]

411. h c+nadph c+pyr5carb c⇌nadp c+pro L c
   h c H+ + nadph c Nicotinamide adenine dinucleotide phosphate - reduced + pyr5carb c Pyrroline-5-carboxylate <=> pro L c L-Proline + nadp c Nicotinamide adenine dinucleotide phosphate  (cytosol)

412. h c+nadph c+pydx c⇌nadp c+pydxn c, EC 1.1.1.65
   h c H+ + nadph c Nicotinamide adenine dinucleotide phosphate - reduced + pydx c Pyridoxal <=> nadp c Nicotinamide adenine dinucleotide phosphate + pydxn c Pyridoxine  (cytosol)

413. 3.0h2o c+h2s c+3.0nadp c⇌4.0h c+3.0nadph c+so3 c, EC 1.8.1.2
   3 nadp c Nicotinamide adenine dinucleotide phosphate + h2s c Hydrogen sulfide + 3 h2o c H2O H2O <=> 4 h c H+ + 3 nadph c Nicotinamide adenine dinucleotide phosphate - reduced + so3 c Sulfite  (cytosol)
   Genes: sirA [NP_216907]

414. akg c+h c→co2 c+sucsal c, EC 4.1.1.71
   akg c 2-Oxoglutarate + h c H+ => sucsal c Succinic semialdehyde + co2 c CO2 CO2  (cytosol)
   Genes: menD [NP_215069]

415. nad c+bhb c⇌acac c+h c+nadh c, EC 1.1.1.30
   nad c Nicotinamide adenine dinucleotide + bhb c (R)-3-Hydroxybutanoate <=> h c H+ + nadh c Nicotinamide adenine dinucleotide - reduced + acac c Acetoacetate  (cytosol)
   Genes: Rv2857c [NP_217373] or fabG1 [NP_215999] or Rv0927c [NP_215442] or Rv3530c [NP_218047] or Rv0687 [NP_215201] or Rv2766c [YP_177905] or Rv0769 [NP_215283] or Rv1714 [NP_216230] or fabG2 [NP_215866] or Rv1941 [NP_216457] or Rv1928c [NP_216444] or Rv3548c [NP_218065] or Rv3559c [NP_218076] or Rv1882c [NP_216398] or Rv2750 [NP_217266] or fabG3 [NP_216518]

416. acac c+btcoa c→aacoa c+but c
   acac c Acetoacetate + btcoa c Butanoyl-CoA => but c Butyrate (n-C4:0) + aacoa c Acetoacetyl-CoA  (cytosol)
   Genes: scoB [NP_217019] and scoA [NP_217020]

417. h c+h2mb4p c+nadph c→dmpp c+h2o c+nadp c, EC 1.17.1.2
   h c H+ + nadph c Nicotinamide adenine dinucleotide phosphate - reduced + h2mb4p c 1-hydroxy-2-methyl-2-(E)-butenyl 4-diphosphate => nadp c Nicotinamide adenine dinucleotide phosphate + dmpp c Dimethylallyl diphosphate + h2o c H2O H2O  (cytosol)
   Genes: Rv3382c [YP_177967] or lytB2 [YP_177788]

418. ipdp c⇌dmpp c, EC 5.3.3.2
   ipdp c Isopentenyl diphosphate <=> dmpp c Dimethylallyl diphosphate  (cytosol)

419. h c+nadph c+udcpdp c⇌nadp c+doldp11 c
   h c H+ + nadph c Nicotinamide adenine dinucleotide phosphate - reduced + udcpdp c Undecaprenyl diphosphate <=> doldp11 c Dolichol(11subunits)diphosphate + nadp c Nicotinamide adenine dinucleotide phosphate  (cytosol)

420. h2o c+doldp11 c→h c+pi c+dolp11 c
   doldp11 c Dolichol(11subunits)diphosphate + h2o c H2O H2O => pi c Phosphate + h c H+ + dolp11 c Dolichol(11subunits)phosphate  (cytosol)

421. gdpmann c+dolp11 c→gdp c+dol11manp c
   dolp11 c Dolichol(11subunits)phosphate + gdpmann c GDP-D-mannose => gdp c GDP C10H12N5O11P2 + dol11manp c Dolichylphosphate(11subunits)D-mannose  (cytosol)
   Genes: Rv0539 [NP_215053]

422. h c+nadh c+o3xopalmacp c→nad c+p3almacp c
   h c H+ + nadh c Nicotinamide adenine dinucleotide - reduced + o3xopalmacp c 3-oxo-palmitoyl-[acp] => p3almacp c (3R)-3hydroxypalmitoyl-[acp] + nad c Nicotinamide adenine dinucleotide  (cytosol)

423. nad c+palmcoa c→h c+nadh c+thexdecenoylcoa c
   palmcoa c Palmitoyl-CoA + nad c Nicotinamide adenine dinucleotide => h c H+ + nadh c Nicotinamide adenine dinucleotide - reduced + thexdecenoylcoa_c_Trans hexadecenoyl-coa  (cytosol)

424. h c+nadh c+isocaprecoa c→nad c+isocapcoa c
   h c H+ + nadh c Nicotinamide adenine dinucleotide - reduced + isocaprecoa c 2-Isocaprenoyl-CoA => nad c Nicotinamide adenine dinucleotide + isocapcoa c 2-Isocaproyl-CoA  (cytosol)
   Genes: fadE9 [NP_215266] or fadE24 [NP_217655] or fadE1 [NP_214645] or fadE12 [NP_215487] or fadE26 [NP_218021] or fadE27 [NP_218022] or fadE18 [NP_216449] or fadE7 [NP_214914] or fadE13 [NP_215490] or fadE16 [NP_216195] or fadE20 [NP_217240] or fadE19 [NP_217016] or fadE17 [NP_216450] or fadE30 [NP_218077] or fadE25 [NP_217791] or fadE31 [NP_218079]

425. h2o c+isocapcoa c→coa c+h c+isocap c
   isocapcoa c 2-Isocaproyl-CoA + h2o c H2O H2O => h c H+ + isocap c Isocaproate + coa c Coenzyme A  (cytosol)
   Genes: far [NP_215370] or Rv3272 [NP_217789]

426. coa c+nad c+mmalsa S c→co2 c+nadh c+ppcoa c
   mmalsa S c S Methylmalonate semialdehyde C4H5O3 + nad c Nicotinamide adenine dinucleotide + coa c Coenzyme A => nadh c Nicotinamide adenine dinucleotide - reduced + co2 c CO2 CO2 + ppcoa c Propanoyl-CoA  (cytosol)
   Genes: mmsA [NP_215267] or pcd [YP_177953] or Rv0458 [NP_214972] or Rv0223c [NP_214737] or aldA [NP_215282] or gabD2 [NP_214748] or Rv0147 [NP_214661] or gabD1 [NP_216247] or aldC [NP_217374]

427. nadh c+diact c→nad c+actn R c
   diact_c_Diacetyl C4H6O2 + nadh c Nicotinamide adenine dinucleotide - reduced => actn R c R Acetoin C4H8O2 + nad c Nicotinamide adenine dinucleotide  (cytosol)
   Genes: Rv0765c [NP_215279] or Rv2857c [NP_217373] or Rv3502c [NP_218019] or Rv0945 [NP_215460] or fabG1 [NP_215999] or Rv3085 [NP_217601] or Rv0927c [NP_215442] or Rv1544 [NP_216060] or Rv3530c [NP_218047] or Rv0687 [NP_215201] or Rv2766c [YP_177905] or Rv0769 [NP_215283] or Rv1144 [NP_215660] or Rv0484c [NP_214998] or fabG2 [NP_215866] or Rv1941 [NP_216457] or Rv1928c [NP_216444] or Rv3224 [NP_217740] or Rv3548c [NP_218065] or Rv3559c [NP_218076] or Rv3549c [NP_218066] or Rv0148 [NP_214662] or Rv2750 [NP_217266] or fabG3 [NP_216518]

428. nad c+dodeccoa c→h c+nadh c+dodec22encoa c
   dodeccoa c Dodecanoyl-CoA + nad c Nicotinamide adenine dinucleotide => h c H+ + nadh c Nicotinamide adenine dinucleotide - reduced + dodec22encoa c (2E)-dodec-2-enoyl-coa  (cytosol)

429. h2o c+dodec22encoa c⇌d3odeccoa c
   dodec22encoa c (2E)-dodec-2-enoyl-coa + h2o c H2O H2O <=> d3odeccoa c (S)-3-Hydroxydodecanoyl-CoA  (cytosol)

430. nad c+d3odeccoa c⇌h c+nadh c+oxo3dodeccoa c
   d3odeccoa c (S)-3-Hydroxydodecanoyl-CoA + nad c Nicotinamide adenine dinucleotide <=> h c H+ + nadh c Nicotinamide adenine dinucleotide - reduced + oxo3dodeccoa c 3-oxo-dodecanoyl-coa  (cytosol)

431. nad c+o3ctcoa c⇌h c+nadh c+o3xooctcoa c
   nad c Nicotinamide adenine dinucleotide + o3ctcoa c (S)-3-Hydroxyoctanoyl-CoA <=> h c H+ + nadh c Nicotinamide adenine dinucleotide - reduced + o3xooctcoa c 3-oxo-octanoyl-coa  (cytosol)

432. h c+h2o c+u45imzc c→co2 c+nh4 c+a45imzc c
   h c H+ + h2o c H2O H2O + u45imzc c 4-ureido-5-imidazole carboxylate => a45imzc c 4-amino-5-imidazole carboxylate + co2 c CO2 CO2 + nh4 c Ammonium  (cytosol)

433. a45imzc c→co2 c+a4imz c
   a45imzc c 4-amino-5-imidazole carboxylate => co2 c CO2 CO2 + a4imz c 4-aminoimidazole  (cytosol)

434. h c+h2o c+a4imz c→nh4 c+i4mzo c
   h c H+ + a4imz c 4-aminoimidazole + h2o c H2O H2O => i4mzo c 4-imidazolone + nh4 c Ammonium  (cytosol)

435. h2o c+i4mzo c→fgly c
   i4mzo c 4-imidazolone + h2o c H2O H2O => fgly c Formimino-glycine  (cytosol)

436. thf c+fgly c→gly c+5forthf c
   fgly c Formimino-glycine + thf c 5,6,7,8-Tetrahydrofolate => gly c Glycine + 5forthf c 5-Formiminotetrahydrofolate  (cytosol)

437. gly c+nad c+thf c→co2 c+mlthf c+nadh c+nh4 c, EC 1.8.1.4, 1.4.4.2, 2.1.2.10
   gly c Glycine + nad c Nicotinamide adenine dinucleotide + thf c 5,6,7,8-Tetrahydrofolate => nadh c Nicotinamide adenine dinucleotide - reduced + co2 c CO2 CO2 + mlthf c 5,10-Methylenetetrahydrofolate + nh4 c Ammonium  (cytosol)

438. 3mob c+h2o c+mlthf c→2dhp c+thf c, EC 2.1.2.11
   3mob c 3-Methyl-2-oxobutanoate + mlthf c 5,10-Methylenetetrahydrofolate + h2o c H2O H2O => thf c 5,6,7,8-Tetrahydrofolate + 2dhp c 2-Dehydropantoate  (cytosol)
   Genes: panB [NP_216741]

439. 2dhp c⇌3mob c+fald c, EC 2.1.2.11, 4.1.2.12
   2dhp c 2-Dehydropantoate <=> 3mob c 3-Methyl-2-oxobutanoate + fald c Formaldehyde  (cytosol)
   Genes: panB [NP_216741]

440. akg c+val L c⇌3mob c+glu L c, EC 2.6.1.6, 2.6.1.42
   akg c 2-Oxoglutarate + val L c L-Valine <=> 3mob c 3-Methyl-2-oxobutanoate + glu L c L-Glutamate  (cytosol)
   Genes: ilvE [NP_216726]

441. 3mob c+3.0h c→co2 c+2mbald c
   3 h c H+ + 3mob c 3-Methyl-2-oxobutanoate => 2mbald c 2 methylbutyraldehyde C5H10O + co2 c CO2 CO2  (cytosol)
   Genes: Rv1767 [NP_216283]

442. akg c+phe L c⇌glu L c+phpyr c, EC 2.6.1.57, 2.6.1.5, 2.6.1.1, 2.6.1.9
   akg c 2-Oxoglutarate + phe L c L-Phenylalanine <=> phpyr c Phenylpyruvate + glu L c L-Glutamate  (cytosol)
   Genes: aspB [NP_218082] or hisC1 [YP_177823] or aspC [NP_214851] or hisH [NP_216118] or Rv2294 [NP_216810] or dapC [NP_215373] or hisC2 [NP_218289] or cobC [NP_216747] or Rv1178 [NP_215694]

443. akg c+ala B c⇌glu L c+msa c
   akg c 2-Oxoglutarate + ala B c Beta-Alanine <=> glu L c L-Glutamate + msa c Malonate semialdehyde  (cytosol)
   Genes: argD [NP_216171] or gabT [NP_217105] or lat [NP_217807] or Rv3329 [NP_217846]

444. akg c+asp L c⇌glu L c+oaa c, EC 2.6.1.1
   akg c 2-Oxoglutarate + asp L c L-Aspartate <=> glu L c L-Glutamate + oaa c Oxaloacetate  (cytosol)
   Genes: aspB [NP_218082] or aspC [NP_214851] or Rv2294 [NP_216810] or Rv0075 [NP_214589] or dapC [NP_215373] or Rv1178 [NP_215694]

445. glu L c+acamoxm c→akg c+26dapime c
   glu L c L-Glutamate + acamoxm c N Acetyl L 2 amino 6 oxopimelate C9H11NO6 => akg c 2-Oxoglutarate + 26dapime c N6 Acetyl LL 2 6 diaminopimelate C9H15N2O5  (cytosol)
   Genes: aspB [NP_218082] or aspC [NP_214851] or Rv2294 [NP_216810] or Rv0075 [NP_214589] or dapC [NP_215373] or Rv1178 [NP_215694]

446. akg c+tyr L c⇌34hpp c+glu L c, EC 2.6.1.57, 2.6.1.5, 2.6.1.1, 2.6.1.9
   akg c 2-Oxoglutarate + tyr L c L-Tyrosine <=> glu L c L-Glutamate + 34hpp c 3-(4-Hydroxyphenyl)pyruvate  (cytosol)
   Genes: aspB [NP_218082] or hisC1 [YP_177823] or aspC [NP_214851] or hisH [NP_216118] or Rv2294 [NP_216810] or dapC [NP_215373] or hisC2 [NP_218289] or cobC [NP_216747] or Rv1178 [NP_215694]

447. atp c+glu L c+trnaglu c→amp c+glutrna c+ppi c, EC 6.1.1.17, 6.1.1.24
   trnaglu c TRNA (Glu) + glu L c L-Glutamate + atp c ATP C10H12N5O13P3 => amp c AMP C10H12N5O7P + ppi c Diphosphate + glutrna c L-Glutamyl-tRNA(Glu)  (cytosol)
   Genes: gltS [YP_177915]

448. glutrna c+h c+nadph c→glu1sa c+nadp c+trnaglu c, EC 1.2.1.70
   h c H+ + nadph c Nicotinamide adenine dinucleotide phosphate - reduced + glutrna c L-Glutamyl-tRNA(Glu) => trnaglu c TRNA (Glu) + nadp c Nicotinamide adenine dinucleotide phosphate + glu1sa c L-Glutamate 1-semialdehyde  (cytosol)
   Genes: hemA [NP_215023]

449. h2o c+nadp c→nad c+pi c, EC 3.1.3.2, 3.1.3.1
   nadp c Nicotinamide adenine dinucleotide phosphate + h2o c H2O H2O => pi c Phosphate + nad c Nicotinamide adenine dinucleotide  (cytosol)

450. h2o c+nad c+ttdcal c→2.0h c+nadh c+ttdca c
   nad c Nicotinamide adenine dinucleotide + h2o c H2O H2O + ttdcal c Tetradecanal C14H28O => 2 h c H+ + nadh c Nicotinamide adenine dinucleotide - reduced + ttdca c Tetradecanoate (n-C14:0)  (cytosol)
   Genes: mmsA [NP_215267] or pcd [YP_177953] or Rv0458 [NP_214972] or rocA [NP_215703] or Rv0223c [NP_214737] or aldA [NP_215282] or gabD2 [NP_214748] or Rv0147 [NP_214661] or gabD1 [NP_216247] or aldC [NP_217374]

451. 1pyr5c c+2.0h c+nadph c→nadp c+pro L c, EC 1.5.1.2
   2 h c H+ + nadph c Nicotinamide adenine dinucleotide phosphate - reduced + 1pyr5c c 1-Pyrroline-5-carboxylate => pro L c L-Proline + nadp c Nicotinamide adenine dinucleotide phosphate  (cytosol)
   Genes: proC [NP_215014]

452. aspsa c+nadp c+pi c⇌4pasp c+h c+nadph c, EC 1.2.1.11
   pi c Phosphate + nadp c Nicotinamide adenine dinucleotide phosphate + aspsa c L-Aspartate 4-semialdehyde <=> 4pasp c 4-Phospho-L-aspartate + h c H+ + nadph c Nicotinamide adenine dinucleotide phosphate - reduced  (cytosol)
   Genes: asd [NP_218225]

453. asp L c+atp c⇌4pasp c+adp c, EC 2.7.2.4
   asp L c L-Aspartate + atp c ATP C10H12N5O13P3 <=> 4pasp c 4-Phospho-L-aspartate + adp c ADP C10H12N5O10P2  (cytosol)
   Genes: ask [NP_218226]

454. histd c+nad c⇌h c+nadh c+histda c
   histd c L-Histidinol + nad c Nicotinamide adenine dinucleotide <=> h c H+ + nadh c Nicotinamide adenine dinucleotide - reduced + histda c L-histidinal  (cytosol)
   Genes: hisD [NP_216115]

455. 3.0h c+h2o c+allphn c⇌2.0co2 c+2.0nh4 c, EC 3.5.1.54
   3 h c H+ + allphn_c_Allophanate C2H3N2O3 + h2o c H2O H2O <=> 2 co2 c CO2 CO2 + 2 nh4 c Ammonium  (cytosol)
   Genes: Rv0264c [NP_214778] and Rv0263c [NP_214777]

456. atp c+nh4 c+utp c→adp c+ctp c+2.0h c+pi c, EC 6.3.4.2
   utp c UTP C9H11N2O15P3 + atp c ATP C10H12N5O13P3 + nh4 c Ammonium => pi c Phosphate + adp c ADP C10H12N5O10P2 + 2 h c H+ + ctp c CTP C9H12N3O14P3  (cytosol)
   Genes: pyrG [NP_216215]

457. ctp c+tag6p D c→cdp c+h c+tagdp D c
   ctp c CTP C9H12N3O14P3 + tag6p D c D-Tagatose 6-phosphate => h c H+ + cdp c CDP C9H12N3O11P2 + tagdp D c D-Tagatose 1,6-biphosphate  (cytosol)
   Genes: pfkA [NP_217526]

458. cdp c+h2o c→cmp c+h c+pi c, EC 3.6.1.5, 3.6.1.6
   cdp c CDP C9H12N3O11P2 + h2o c H2O H2O => pi c Phosphate + h c H+ + cmp c CMP C9H12N3O8P  (cytosol)

459. h c+nadh c+copre6 c→nad c+codhpre6 c
   h c H+ + nadh c Nicotinamide adenine dinucleotide - reduced + copre6 c Cobalt-precorrin 6 => nad c Nicotinamide adenine dinucleotide + codhpre6 c Cobalt-dihydro-precorrin 6  (cytosol)
   Genes: cobK [NP_216586]

460. gcald c+h2o c+nad c→glyclt c+2.0h c+nadh c, EC 1.2.1.21
   gcald c Glycolaldehyde + nad c Nicotinamide adenine dinucleotide + h2o c H2O H2O => 2 h c H+ + nadh c Nicotinamide adenine dinucleotide - reduced + glyclt c Glycolate C2H3O3  (cytosol)
   Genes: mmsA [NP_215267] or pcd [YP_177953] or Rv0458 [NP_214972] or rocA [NP_215703] or Rv0223c [NP_214737] or aldA [NP_215282] or gabD2 [NP_214748] or Rv0147 [NP_214661] or gabD1 [NP_216247] or aldC [NP_217374]

461. glyclt c+o2 c→glx c+h2o2 c, EC 1.1.3.15
   glyclt c Glycolate C2H3O3 + o2 c O2 O2 => h2o2 c Hydrogen peroxide + glx c Glyoxylate  (cytosol)
   Genes: agpS [NP_217623] or Rv2251 [NP_216767] or Rv1257c [NP_215773] or Rv0161 [NP_214675]

462. ala L c+glx c⇌gly c+pyr c, EC 2.6.1.44
   ala L c L-Alanine + glx c Glyoxylate <=> gly c Glycine + pyr c Pyruvate  (cytosol)
   Genes: serC [NP_215399]

463. gly c+h2o c+o2 c→glx c+h2o2 c+nh4 c, EC 1.4.3.3, 1.4.3.19
   gly c Glycine + h2o c H2O H2O + o2 c O2 O2 => h2o2 c Hydrogen peroxide + glx c Glyoxylate + nh4 c Ammonium  (cytosol)
   Genes: thiO [NP_214929]

464. glx c+ser L c⇌gly c+hpyr c, EC 2.6.1.45
   glx c Glyoxylate + ser L c L-Serine <=> hpyr c Hydroxypyruvate + gly c Glycine  (cytosol)
   Genes: serC [NP_215399]

465. cys L c+g3p c+gly c+pyr c→4mhetz c+ala L c+co2 c+h2o c+pi c
   gly c Glycine + g3p c Glyceraldehyde 3-phosphate + pyr c Pyruvate + cys L c L-Cysteine => pi c Phosphate + co2 c CO2 CO2 + ala L c L-Alanine + 4mhetz c 4-Methyl-5-(2-hydroxyethyl)-thiazole + h2o c H2O H2O  (cytosol)

466. ala L c⇌ala D c, EC 5.1.1.1
   ala L c L-Alanine <=> ala D c D-Alanine  (cytosol)
   Genes: alr [NP_217940] or Rv2148c [NP_216664]

467. ala D c+h2o c+o2 c→h2o2 c+nh4 c+pyr c, EC 1.4.3.3, 1.4.3.19
   ala D c D-Alanine + h2o c H2O H2O + o2 c O2 O2 => h2o2 c Hydrogen peroxide + pyr c Pyruvate + nh4 c Ammonium  (cytosol)
   Genes: thiO [NP_214929]

468. h2o c+o2 c+pydam c⇌h2o2 c+nh4 c+pydx c, EC 1.4.3.5
   pydam c Pyridoxamine + h2o c H2O H2O + o2 c O2 O2 <=> h2o2 c Hydrogen peroxide + pydx c Pyridoxal + nh4 c Ammonium  (cytosol)

469. h2o2 c+trdrd c→2.0h2o c+trdox c, EC 1.11.1.16, 1.11.1.15
   h2o2 c Hydrogen peroxide + trdrd c Reduced thioredoxin => trdox c Oxidized thioredoxin + 2 h2o c H2O H2O  (cytosol)
   Genes: trxA [NP_215986] or trxB1 [YP_177815]

470. atp c+h c+hco3 c+nh4 c⇌adp c+cbp c+pi c
   h c H+ + atp c ATP C10H12N5O13P3 + nh4 c Ammonium + hco3 c Bicarbonate => pi c Phosphate + adp c ADP C10H12N5O10P2 + cbp c Carbamoyl phosphate  (cytosol)
   Genes: carA [NP_215899] and carB [YP_177804] Closed in the default model.

471. asp L c+cbp c→cbasp c+h c+pi c, EC 2.1.3.2
   asp L c L-Aspartate + cbp c Carbamoyl phosphate => pi c Phosphate + h c H+ + cbasp c N-Carbamoyl-L-aspartate  (cytosol)
   Genes: carB [YP_177804] or pyrB [NP_215896]

472. atp c+r5p c⇌amp c+h c+prpp c, EC 2.7.6.1
   r5p c Alpha-D-Ribose 5-phosphate + atp c ATP C10H12N5O13P3 <=> amp c AMP C10H12N5O7P + h c H+ + prpp c 5-Phospho-alpha-D-ribose 1-diphosphate  (cytosol)
   Genes: prsA [NP_215533]